Path2Models BMID000000140356: Glycolysis / Gluconeogenesis
Organism: Azospirillum lipoferum (strain 4B)
44 reactions and 102 genes.
The model assigns no subsystems; reactions are grouped by the KEGG pathway of their KEGG reaction, so a group may be only a fragment of its pathway. Arrows are two-way because the pipeline did not curate directions.

reaction | equation | compartment | EC | gene rule | PMID
D-fructose-1,6-bisphosphate D-glyceraldehyde-3-phosphate-lyase (glycerone-phosphate-forming) | D-fructofuranose 1,6-bisphosphate(4-) <=> D-glyceraldehyde 3-phosphate + glycerone phosphate | intracellular | 4.1.2.13 | AZOLI_0810 or AZOLI_p10716 or MetaCyc_GJAA_3585_MONOMER or MetaCyc_GJAA_750_MONOMER | -
D-glyceraldehyde-3-phosphate:NAD+ oxidoreductase (phosphorylating) | H(+) + NADH(2-) + 3-phosphonato-D-glyceroyl phosphate(4-) <=> D-glyceraldehyde 3-phosphate + NAD(+) + phosphate | intracellular | 1.2.1.12, 1.2.1.13, 1.2.1.59 | AZOLI_0815 or AZOLI_p20464 or MetaCyc_GJAA_4254_MONOMER or MetaCyc_GJAA_755_MONOMER | -
D-glyceraldehyde-3-phosphate aldose-ketose-isomerase | glycerone phosphate <=> D-glyceraldehyde 3-phosphate | intracellular | 5.3.1.1 | AZOLI_1222 or MetaCyc_GJAA_1138_MONOMER | -
D-glyceraldehyde-3-phosphate:ferredoxin oxidoreductase | 2 H(+) + 3-phospho-D-glycerate + 2 reduced ferredoxin <=> 2 oxidized ferredoxin + H2O + D-glyceraldehyde 3-phosphate | intracellular | 1.2.7.5, 1.2.7.6 | AZOLI_p20536 | -
D-glyceraldehyde-3-phosphate:NADP+ oxidoreductase (phosphorylating) | H(+) + 3-phosphonato-D-glyceroyl phosphate(4-) + NADPH <=> NADP(+) + D-glyceraldehyde 3-phosphate + phosphate | intracellular | 1.2.1.13, 1.2.1.59 | AZOLI_0815 or AZOLI_p20464 or MetaCyc_GJAA_4254_MONOMER or MetaCyc_GJAA_755_MONOMER | -
D-glyceraldehyde 3-phosphate:NADP+ oxidoreductase | H2O + NADP(+) + D-glyceraldehyde 3-phosphate <=> 2 H(+) + 3-phospho-D-glycerate + NADPH | intracellular | 1.2.1.9 | AZOLI_p20536 or MetaCyc_GJAA_4254_MONOMER or MetaCyc_GJAA_755_MONOMER | -
2-Phospho-D-glycerate 2,3-phosphomutase | 3-phospho-D-glycerate <=> 2-phospho-D-glycerate | intracellular | 5.4.2.1, 5.4.2.4 | AZOLI_0051 or AZOLI_2417 or AZOLI_p10525 or AZOLI_p10567 or AZOLI_p40093 or MetaCyc_GJAA_6142_MONOMER or MetaCyc_GJAA_5169_MONOMER or MetaCyc_GJAA_4331_MONOMER or MetaCyc_GJAA_3416_MONOMER or MetaCyc_GJAA_3448_MONOMER or MetaCyc_GJAA_47_MONOMER or MetaCyc_GJAA_2239_MONOMER or MetaCyc_GJAA_2283_MONOMER or MetaCyc_GJAA_2313_MONOMER | -
2-phospho-D-glycerate hydro-lyase (phosphoenolpyruvate-forming) | H2O + phosphoenolpyruvate <=> 2-phospho-D-glycerate | intracellular | 4.2.1.11 | AZOLI_p10268 or AZOLI_p20459 or MetaCyc_GJAA_4249_MONOMER or MetaCyc_GJAA_3190_MONOMER | -
ATP:3-phospho-D-glycerate 1-phosphotransferase | 3-phosphonato-D-glyceroyl phosphate(4-) + ADP <=> 3-phospho-D-glycerate + ATP | intracellular | 2.7.2.3 | AZOLI_2630 or MetaCyc_GJAA_2439_MONOMER | -
Acetaldehyde:NADP+ oxidoreductase | H2O + NADP(+) + acetaldehyde <=> 2 H(+) + acetate + NADPH | intracellular | 1.2.1.3, 1.2.1.4, 1.2.1.5 | AZOLI_p10926 | -
Acetaldehyde:NAD+ oxidoreductase | H2O + acetaldehyde + NAD(+) <=> 2 H(+) + NADH(2-) + acetate | intracellular | 1.17.1.4, 1.2.1.18, 1.2.1.19, 1.2.1.21, 1.2.1.22, 1.2.1.24, 1.2.1.28, 1.2.1.3, 1.2.1.31, 1.2.1.32, 1.2.1.36, 1.2.1.39, 1.2.1.41, 1.2.1.46, 1.2.1.47, 1.2.1.48, 1.2.1.5, 1.2.1.69, 1.2.1.8, 1.5.1.12 | AZOLI_p10926 or MetaCyc_GJAA_5362_MONOMER or MetaCyc_GJAA_5015_MONOMER or MetaCyc_GJAA_3545_MONOMER or MetaCyc_GJAA_3764_MONOMER | -
Acetate:CoA ligase (AMP-forming) | diphosphate(3-) + AMP + acetyl-CoA(4-) <=> CoA + acetate + ATP | intracellular | 6.2.1.1 | AZOLI_2526 or AZOLI_p10640 or MetaCyc_GJAA_3512_MONOMER or MetaCyc_GJAA_2345_MONOMER | -
Acetate:CoA ligase (ADP-forming) | CoA + acetate + ATP <=> acetyl-CoA(4-) + ADP + phosphate | intracellular | 6.2.1.13 | AZOLI_2526 or AZOLI_p10640 or MetaCyc_GJAA_3512_MONOMER or MetaCyc_GJAA_2345_MONOMER | -
acetyl-CoA:enzyme N6-(dihydrolipoyl)lysine S-acetyltransferase | dihydrolipoylprotein + acetyl-CoA(4-) <=> CoA + [Dihydrolipoyllysine-residue acetyltransferase] S-acetyldihydrolipoyllysine | intracellular | 2.3.1.12 | AZOLI_0734 or AZOLI_1331 or AZOLI_p10579 or AZOLI_0735 or AZOLI_0736 or AZOLI_1329 or AZOLI_1330 or AZOLI_1333 or AZOLI_2619 or AZOLI_p10011 or AZOLI_p30577 or AZOLI_p30578 or AZOLI_p60039 or AZOLI_p60040 | -
R03270 | H(+) + [Dihydrolipoyllysine-residue acetyltransferase] S-acetyldihydrolipoyllysine + Thiamine diphosphate <=> 2-Hydroxyethyl-ThPP + Enzyme N6-(lipoyl)lysine | intracellular | 1.2.4.1 | AZOLI_0735 or AZOLI_0736 or AZOLI_1329 or AZOLI_1330 or AZOLI_p10011 or AZOLI_p30577 or AZOLI_p30578 or AZOLI_p60039 or AZOLI_p60040 or AZOLI_0734 or AZOLI_1331 or AZOLI_1333 or AZOLI_2619 or AZOLI_p10579 | -
pyruvate:thiamin diphosphate acetaldehydetransferase (decarboxylating) | H(+) + H(+) + pyruvate + Thiamine diphosphate <=> CO(2) + 2-Hydroxyethyl-ThPP | intracellular | 1.2.4.1, 2.2.1.6, 4.1.1.1 | AZOLI_0735 or AZOLI_0736 or AZOLI_1329 or AZOLI_1330 or AZOLI_p10011 or AZOLI_p30577 or AZOLI_p30578 or AZOLI_p60039 or AZOLI_p60040 or AZOLI_2236 or AZOLI_2237 or AZOLI_p30534 or AZOLI_0734 or AZOLI_1331 or AZOLI_1333 or AZOLI_2619 or AZOLI_p10579 or MetaCyc_GJAA_6149_MONOMER or MetaCyc_GJAA_6150_MONOMER or MetaCyc_GJAA_1237_MONOMER or MetaCyc_GJAA_1238_MONOMER | -
GTP:oxaloacetate carboxy-lyase (adding GTP;phosphoenolpyruvate-forming) | H(+) + oxaloacetate + GTP <=> CO(2) + GDP(2-) + phosphoenolpyruvate | intracellular | 4.1.1.32 | AZOLI_2969 or AZOLI_p50101 or MetaCyc_GJAA_5784_MONOMER or MetaCyc_GJAA_2760_MONOMER | -
ITP:oxaloacetate carboxy-lyase (adding ITP; phosphoenolpyruvate-forming) | H(+) + CO(2) + phosphoenolpyruvate + IDP <=> ITP(3-) + oxaloacetate | intracellular | 4.1.1.32, 4.1.1.49 | AZOLI_2969 or AZOLI_p50101 | -
ATP:oxaloacetate carboxy-lyase (transphosphorylating;phosphoenolpyruvate-forming) | CO(2) + ADP + phosphoenolpyruvate <=> ATP + oxaloacetate | intracellular | 4.1.1.49 | AZOLI_2969 or AZOLI_p50101 or MetaCyc_GJAA_5784_MONOMER or MetaCyc_GJAA_2760_MONOMER | -
pyruvate:ferredoxin 2-oxidoreductase (CoA-acetylating) | H(+) + CO(2) + reduced ferredoxin + acetyl-CoA(4-) <=> CoA + oxidized ferredoxin + pyruvate | intracellular | 1.2.7.-, 1.2.7.1 | AZOLI_0734 or AZOLI_0735 or AZOLI_0736 or AZOLI_1329 or AZOLI_1330 or AZOLI_1331 or AZOLI_1333 or AZOLI_2619 or AZOLI_p10011 or AZOLI_p10579 or AZOLI_p30290 or AZOLI_p30577 or AZOLI_p30578 or AZOLI_p60039 or AZOLI_p60040 or AZOLI_p30297 or MetaCyc_GJAA_4797_MONOMER | -
(S)-Lactate:NAD+ oxidoreductase | H(+) + NADH(2-) + pyruvate <=> (S)-lactate + NAD(+) | intracellular | 1.1.1.27 | AZOLI_2908 or AZOLI_p20379 or MetaCyc_GJAA_4183_MONOMER or MetaCyc_GJAA_4329_MONOMER or MetaCyc_GJAA_2702_MONOMER | -
ethanol:NAD+ oxidoreductase | H(+) + NADH(2-) + acetaldehyde <=> ethanol + NAD(+) | intracellular | 1.1.1.1, 1.1.1.6, 1.1.1.71, 1.1.1.78 | AZOLI_p10253 or AZOLI_p20688 or AZOLI_p30144 or AZOLI_p10948 or AZOLI_p10951 or AZOLI_p20241 or AZOLI_p20409 | -
ethanol:cytochrome c oxidoreductase | 2 H(+) + 2 a reduced cytochrome cL + acetaldehyde <=> ethanol + 2 Cytochrome cL | intracellular | 1.1.2.7 | AZOLI_p10948 or AZOLI_p10951 or AZOLI_p10253 or AZOLI_p20241 or AZOLI_p20409 or AZOLI_p20688 or AZOLI_p30144 | -
ethanol:cytochrome c oxidoreductase | 2 H(+) + 2 ferrocytochrome c + acetaldehyde <=> 2 ferricytochrome c + ethanol | intracellular | 1.1.2.8 | AZOLI_p20241 or AZOLI_p20409 or AZOLI_p10253 or AZOLI_p10948 or AZOLI_p10951 or AZOLI_p20688 or AZOLI_p30144 | -
Ethanol:NADP+ oxidoreductase | H(+) + NADPH + acetaldehyde <=> ethanol + NADP(+) | intracellular | 1.1.1.1, 1.1.1.184, 1.1.1.191, 1.1.1.2, 1.1.1.21, 1.1.1.215, 1.1.1.263, 1.1.1.265, 1.1.1.283, 1.1.1.71, 1.1.1.72, 1.1.1.79, 1.1.1.91 | AZOLI_p10253 or AZOLI_p10948 or AZOLI_p10951 or AZOLI_p20241 or AZOLI_p20409 or AZOLI_p20688 or AZOLI_p30144 | -
enzyme N6-(dihydrolipoyl)lysine:NAD+ oxidoreductase | H(+) + NADH(2-) + Enzyme N6-(lipoyl)lysine <=> dihydrolipoylprotein + NAD(+) | intracellular | 1.8.1.4 | AZOLI_1333 or AZOLI_2619 or AZOLI_0203 or AZOLI_0204 or AZOLI_0734 or AZOLI_0735 or AZOLI_0736 or AZOLI_1329 or AZOLI_1330 or AZOLI_1331 or AZOLI_p10011 or AZOLI_p10579 or AZOLI_p30577 or AZOLI_p30578 or AZOLI_p60039 or AZOLI_p60040 | -
ATP:pyruvate 2-O-phosphotransferase | pyruvate + ATP <=> H(+) + ADP + phosphoenolpyruvate | intracellular | 2.7.1.40 | AZOLI_p10291 or AZOLI_p10527 or AZOLI_p40106 or AZOLI_0990 or MetaCyc_GJAA_5180_MONOMER or MetaCyc_GJAA_3212_MONOMER or MetaCyc_GJAA_3418_MONOMER | -
ATP:D-fructose-6-phosphate 1-phosphotransferase | H(+) + D-fructofuranose 1,6-bisphosphate(4-) + ADP <=> ATP + beta-D-fructofuranose 6-phosphate(2-) | intracellular | 2.7.1.11 | AZOLI_1428 or AZOLI_1545 or AZOLI_p10720 or MetaCyc_GJAA_1334_MONOMER | -
D-Fructose-1,6-bisphosphate 1-phosphohydrolase | H2O + D-fructofuranose 1,6-bisphosphate(4-) <=> beta-D-fructofuranose 6-phosphate(2-) + phosphate | intracellular | 3.1.3.11 | AZOLI_1545 or AZOLI_p10720 or AZOLI_1428 or MetaCyc_GJAA_1444_MONOMER | -
alpha-D-Glucose 6-phosphate ketol-isomerase | beta-D-fructofuranose 6-phosphate(2-) <=> alpha-D-glucose 6-phosphate(2-) | intracellular | 5.3.1.9 | AZOLI_0602 or MetaCyc_GJAA_562_MONOMER | -
Protein-N(pai)-phosphohistidine:sugar N(pai)-phosphotransferase | 2 H(+) + alpha-D-glucose 6-phosphate(2-) + Protein histidine <=> D-glucopyranose + Protein N(pi)-phospho-L-histidine | intracellular | 2.7.1.69 | AZOLI_p20577 | -
alpha-D-Glucose 6-phosphate ketol-isomerase | alpha-D-glucose 6-phosphate(2-) <=> beta-D-glucose 6-phosphate(2-) | intracellular | 5.1.3.15, 5.3.1.9 | AZOLI_0602 | -
D-glucose-6-phosphate aldose-ketose-isomerase | beta-D-fructofuranose 6-phosphate(2-) <=> beta-D-glucose 6-phosphate(2-) | intracellular | 5.3.1.9 | AZOLI_0602 or MetaCyc_GJAA_562_MONOMER | -
ATP:beta-D-glucose 6-phosphotransferase | H(+) + beta-D-glucose 6-phosphate(2-) + ADP <=> beta-D-glucose + ATP | intracellular | 2.7.1.1, 2.7.1.2 | AZOLI_0164 or MetaCyc_GJAA_152_MONOMER | -
D-glucose 1-epimerase | beta-D-glucose <=> alpha-D-glucose | intracellular | 5.1.3.3 | AZOLI_p10528 or AZOLI_p50370 | -
ATP:alpha-D-glucose 6-phosphotransferase | H(+) + alpha-D-glucose 6-phosphate(2-) + ADP <=> ATP + alpha-D-glucose | intracellular | 2.7.1.1, 2.7.1.2 | AZOLI_0164 | -
alpha-D-Glucose 6-phosphate phosphohydrolase | H2O + alpha-D-glucose 6-phosphate(2-) <=> phosphate + alpha-D-glucose | intracellular | 3.1.3.9 | AZOLI_0164 | -
Polyphosphate:D-glucose 6-phosphotransferase | an oligophosphate + alpha-D-glucose <=> an oligophosphate + alpha-D-glucose 6-phosphate(2-) | intracellular | 2.7.1.63 | AZOLI_0164 | -
Polyphosphate:D-glucose 6-phosphotransferase | beta-D-glucose + an oligophosphate <=> an oligophosphate + beta-D-glucose 6-phosphate(2-) | intracellular | 2.7.1.63 | AZOLI_0164 | -
ADP:D-glucose 6-phosphotransferase | H(+) + AMP + beta-D-glucose 6-phosphate(2-) <=> beta-D-glucose + ADP | intracellular | 2.7.1.147 | AZOLI_0164 | -
ADP:D-glucose 6-phosphotransferase | H(+) + AMP + alpha-D-glucose 6-phosphate(2-) <=> ADP + alpha-D-glucose | intracellular | 2.7.1.147 | AZOLI_0164 | -
alpha-D-Glucose 1-phosphate 1,6-phosphomutase | alpha-D-glucose 6-phosphate(2-) <=> alpha-D-glucose 1-phosphate(2-) | intracellular | 5.4.2.10, 5.4.2.2, 5.4.2.5, 5.4.2.6, 5.4.2.8 | MetaCyc_GJAA_5235_MONOMER | -
ADP:D-fructose-6-phosphate 1-phosphotransferase | H(+) + AMP + D-fructofuranose 1,6-bisphosphate(4-) <=> ADP + beta-D-fructofuranose 6-phosphate(2-) | intracellular | 2.7.1.146 | AZOLI_1428 or AZOLI_1545 or AZOLI_p10720 | -
3-phospho-D-glycerate 1,2-phosphomutase | H(+) + 2,3-bisphosphonato-D-glycerate(5-) <=> 3-phosphonato-D-glyceroyl phosphate(4-) | intracellular | 5.4.2.1, 5.4.2.4 | MetaCyc_GJAA_3448_MONOMER | -

Genes: AZOLI_0810, AZOLI_p10716, MetaCyc_GJAA_3585_MONOMER, MetaCyc_GJAA_750_MONOMER, AZOLI_p10926, MetaCyc_GJAA_5362_MONOMER, MetaCyc_GJAA_5015_MONOMER, MetaCyc_GJAA_3545_MONOMER, MetaCyc_GJAA_3764_MONOMER, AZOLI_p10253, AZOLI_p20688, AZOLI_p30144, AZOLI_p10948, AZOLI_p10951, AZOLI_p20241, AZOLI_p20409, AZOLI_0735, AZOLI_0736, AZOLI_1329, AZOLI_1330, AZOLI_p10011, AZOLI_p30577, AZOLI_p30578, AZOLI_p60039, AZOLI_p60040, AZOLI_2236, AZOLI_2237, AZOLI_p30534, AZOLI_0734, AZOLI_1331, AZOLI_1333, AZOLI_2619, AZOLI_p10579, MetaCyc_GJAA_6149_MONOMER, MetaCyc_GJAA_6150_MONOMER, MetaCyc_GJAA_1237_MONOMER, MetaCyc_GJAA_1238_MONOMER, AZOLI_2908, AZOLI_p20379, MetaCyc_GJAA_4183_MONOMER, MetaCyc_GJAA_4329_MONOMER, MetaCyc_GJAA_2702_MONOMER, AZOLI_p10291, AZOLI_p10527, AZOLI_p40106, AZOLI_0990, MetaCyc_GJAA_5180_MONOMER, MetaCyc_GJAA_3212_MONOMER, MetaCyc_GJAA_3418_MONOMER, AZOLI_p10268, AZOLI_p20459, MetaCyc_GJAA_4249_MONOMER, MetaCyc_GJAA_3190_MONOMER, AZOLI_0051, AZOLI_2417, AZOLI_p10525, AZOLI_p10567, AZOLI_p40093, MetaCyc_GJAA_6142_MONOMER, MetaCyc_GJAA_5169_MONOMER, MetaCyc_GJAA_4331_MONOMER, MetaCyc_GJAA_3416_MONOMER, MetaCyc_GJAA_3448_MONOMER, MetaCyc_GJAA_47_MONOMER, MetaCyc_GJAA_2239_MONOMER, MetaCyc_GJAA_2283_MONOMER, MetaCyc_GJAA_2313_MONOMER, AZOLI_0815, AZOLI_p20464, MetaCyc_GJAA_4254_MONOMER, MetaCyc_GJAA_755_MONOMER, AZOLI_1222, MetaCyc_GJAA_1138_MONOMER, AZOLI_1428, AZOLI_1545, AZOLI_p10720, MetaCyc_GJAA_1334_MONOMER, MetaCyc_GJAA_1444_MONOMER, AZOLI_p20577, AZOLI_0602, MetaCyc_GJAA_562_MONOMER, AZOLI_0164, MetaCyc_GJAA_152_MONOMER, AZOLI_p10528, AZOLI_p50370, AZOLI_0203, AZOLI_0204, AZOLI_2630, MetaCyc_GJAA_2439_MONOMER, AZOLI_2969, AZOLI_p50101, MetaCyc_GJAA_5784_MONOMER, MetaCyc_GJAA_2760_MONOMER, AZOLI_p20536, AZOLI_2526, AZOLI_p10640, MetaCyc_GJAA_3512_MONOMER, MetaCyc_GJAA_2345_MONOMER, AZOLI_p30290, AZOLI_p30297, MetaCyc_GJAA_4797_MONOMER, MetaCyc_GJAA_5235_MONOMER